2702.92 (emmamglass/bacterialvaginosis_interactions): Glyoxylate and dicarboxylate metabolism
Organism: Gardnerella vaginalis
3 reactions and 4 genes.
The model file names no subsystems; reactions are grouped by the subsystem or pathway that their identifiers have in BiGG, VMH, KEGG or MetaCyc, so a group may be only a fragment of its pathway.
The model names genes by KEGG entries, such as cgy:CGLY_10085. These are probably homologs, not this organism's own genes.

1. Phosphoglycolate Phosphatase, Glyoxysomal (rxn35247_c), EC 3.1.3.18
   2-Phosphoglycolate + H2O => Glycolate + Phosphate  (cytosol)
   Genes: cgy:CGLY_10085 or gvh:HMPREF9231_0751

2. Formyltetrahydrofolate Hydrolase (rxn32194_c), EC 3.5.1.10
   H2O + 10-Formyltetrahydrofolate <=> Formate + H+ + Tetrahydrofolate  (cytosol)
   Genes: hae:halTADL_3051

3. 1,2-Ethanediol:Nad+ Oxidoreductase (rxn01305_c), EC 1.1.1.77
   1,2-Ethanediol + NAD <=> NADH + H+ + Glycolaldehyde  (cytosol)
   Genes: gvh:HMPREF9231_0868

Genes: cgy:CGLY_10085, gvh:HMPREF9231_0751, hae:halTADL_3051, gvh:HMPREF9231_0868